One subsystem of Path2Models BMID000000142835, a genome-scale metabolic model of Helicobacter pylori (strain 52): 10 reactions and 7 genes.
The model assigns no subsystems; reactions are grouped by the KEGG pathway of their KEGG reaction, so a group may be only a fragment of its pathway. Arrows are two-way because the pipeline did not curate directions.

1. ATP:thiamine-diphosphate phosphotransferase, EC 2.7.4.15, 2.7.6.2
   Thiamin triphosphate + ADP ⇌ ATP + Thiamine diphosphate  (intracellular)
   Genes: HPKB_1224
   KEGG R00616

2. ATP:thiamine diphosphotransferase, EC 2.7.6.2
   H(+) + AMP + Thiamine diphosphate ⇌ ATP + Thiamine  (intracellular)
   Genes: HPKB_1224
   KEGG R00619

3. Thiamin hydrolase, EC 3.5.99.2
   H2O + Thiamine ⇌ H(+) + 4-amino-5-hydroxymethyl-2-methylpyrimidine + 5-(2-hydroxyethyl)-4-methylthiazole  (intracellular)
   Genes: HPKB_1222
   KEGG R02133

4. ATP:4-amino-5-hydroxymethyl-2-methylpyrimidine 5-phosphotransferase, EC 2.7.1.49
   H(+) + ADP + 4-amino-2-methyl-5-phosphonatomethylpyrimidine(2-) ⇌ ATP + 4-amino-5-hydroxymethyl-2-methylpyrimidine  (intracellular)
   Genes: HPKB_0501
   KEGG R03471

5. ATP:4-methyl-5-(2-hydroxyethyl)-thiazole 2-phosphotransferase, EC 2.7.1.50
   H(+) + ADP + 4-methyl-5-(2-phosphonatooxyethyl)thiazole(2-) ⇌ ATP + 5-(2-hydroxyethyl)-4-methylthiazole  (intracellular)
   Genes: HPKB_0500
   KEGG R04448

6. Thiamin-triphosphate phosphohydrolase, EC 3.6.1.28
   Thiamin triphosphate + H2O ⇌ H(+) + Thiamine diphosphate + phosphate  (intracellular)
   Genes: HPKB_1224
   KEGG R00618

7. L-cysteine:[ThiI] sulfurtransferase, EC 2.8.1.7
   L-cysteine zwitterion + [Enzyme]-cysteine ⇌ L-alanine zwitterion + [Enzyme]-S-sulfanylcysteine  (intracellular)
   Genes: HPKB_0230
   KEGG R07460

8. ATP:4-amino-2-methyl-5-phosphomethylpyrimidine phosphotransferase, EC 2.7.4.7
   2-Methyl-4-amino-5-hydroxymethylpyrimidine diphosphate + ADP ⇌ ATP + 4-amino-2-methyl-5-phosphonatomethylpyrimidine(2-)  (intracellular)
   Genes: HPKB_0501
   KEGG R04509

9. 2-methyl-4-amino-5-hydroxymethylpyrimidine-diphosphate:4-methyl-5-(2-phosphoethyl)-thiazole 2-methyl-4-aminopyridine-5-methenyltransferase, EC 2.5.1.3
   H(+) + 2-Methyl-4-amino-5-hydroxymethylpyrimidine diphosphate + 4-methyl-5-(2-phosphonatooxyethyl)thiazole(2-) ⇌ diphosphate(3-) + thiamine(1+) monophosphate(2-)  (intracellular)
   Genes: HPKB_0502
   KEGG R03223

10. 1-Deoxy-D-xylulose-5-phosphate pyruvate-lyase (carboxylating), EC 2.2.1.7
   H(+) + pyruvate + D-glyceraldehyde 3-phosphate ⇌ CO(2) + 1-deoxy-D-xylulose 5-phosphate(2-)  (intracellular)
   Genes: HPKB_0357
   KEGG R05636

Subsystem: Thiamine metabolism